Cardiolipin Biosynthesis CL(a-13:0/i-16:0/i-24:0/i-14:0)[rac] (PW601454)

Organism: Bos taurus
Category: Metabolic
Propagated by homology from PW456207

Summary
Cardiolipin (CL) is an important component of the inner mitochondrial membrane where it constitutes about 20% of the total lipid composition. It is essential for the optimal function of numerous enzymes that are involved in mitochondrial energy metabolism (Wikipedia). Cardiolipin biosynthesis occurs mainly in the mitochondria, but there also exists an alternative synthesis route for CDP-diacylglycerol that takes place in the endoplasmic reticulum. This second route may supplement this pathway. All membrane-localized enzymes are coloured dark green in the image. First, dihydroxyacetone phosphate (or glycerone phosphate) from glycolysis is used by the cytosolic enzyme glycerol-3-phosphate dehydrogenase [NAD(+)] to synthesize sn-glycerol 3-phosphate. Second, the mitochondrial outer membrane enzyme glycerol-3-phosphate acyltransferase esterifies an acyl-group to the sn-1 position of sn-glycerol 3-phosphate to form 1-acyl-sn-glycerol 3-phosphate (lysophosphatidic acid or LPA). Third, the enzyme 1-acyl-sn-glycerol-3-phosphate acyltransferase converts LPA into phosphatidic acid (PA or 1,2-diacyl-sn-glycerol 3-phosphate) by esterifying an acyl-group to the sn-2 position of the glycerol backbone. PA is then transferred to the inner mitochondrial membrane to continue cardiolipin synthesis. Fourth, magnesium-dependent phosphatidate cytidylyltransferase catalyzes the conversion of PA into CDP-diacylglycerol. Fifth, CDP-diacylglycerol--glycerol-3-phosphate 3-phosphatidyltransferase synthesizes phosphatidylglycerophosphate (PGP). Sixth, phosphatidylglycerophosphatase and protein-tyrosine phosphatase dephosphorylates PGP to form phosphatidylglycerol (PG). Last, cardiolipin synthase catalyzes the synthesis of cardiolipin by transferring a phosphatidyl group from a second CDP-diacylglycerol to PG. It requires a divalent metal cation cofactor.

Reactions among these elements
1. Dihydroxyacetone phosphate + NADH => Glycerol 3-phosphate + NAD; catalysed by Glycerol-3-phosphate dehydrogenase [NAD(+)], cytoplasmic (GPD1)
2. Anteisotridecanoyl-CoA + Glycerol 3-phosphate => Coenzyme A + LysoPA(a-13:0/0:0); catalysed by Glycerol-3-phosphate acyltransferase
3. LysoPA(a-13:0/0:0) + Isohexadecanoyl-CoA => PA(a-13:0/i-16:0) + Coenzyme A; catalysed by 1-Acyl-sn-glycerol-3-phosphate acyltransferase epsilon
4. Cytidine triphosphate + PA(a-13:0/i-16:0) => Pyrophosphate + CDP-DG(a-13:0/i-16:0); catalysed by Phosphatidate cytidylyltransferase 2
5. CDP-DG(a-13:0/i-16:0) + Glycerol 3-phosphate => PGP(a-13:0/i-16:0) + Cytidine monophosphate; catalysed by CDP-diacylglycerol--glycerol-3-phosphate 3-phosphatidyltransferase, mitochondrial

Proteins
Glycerol-3-phosphate dehydrogenase [NAD(+)], cytoplasmic (GPD1, Q5EA88); Glycerol-3-phosphate dehydrogenase [NAD(+)], cytoplasmic (GPD1, Q2HJE6); Phosphatidate cytidylyltransferase 2 (CDS2, A0JNC1); CDP-diacylglycerol--glycerol-3-phosphate 3-phosphatidyltransferase, mitochondrial (PGS1, Q2KJ28); Glycerol-3-phosphate acyltransferase; 1-Acyl-sn-glycerol-3-phosphate acyltransferase epsilon; Phosphatidylglycerophosphatase and protein-tyrosine phosphatase 1; Cardiolipin synthase

Genes in the diagram
GPAM, AGPAT4, PTPMT1, CRLS1

Metabolites
Anteisotridecanoyl-CoA; CDP-DG(a-13:0/i-16:0); CDP-DG(i-24:0/i-14:0); Coenzyme A; Cytidine monophosphate; Cytidine triphosphate; Dihydroxyacetone phosphate; Glycerol 3-phosphate; Hydrogen Ion; Isohexadecanoyl-CoA; LysoPA(a-13:0/0:0); NAD; NADH; PA(a-13:0/i-16:0); PG(16:0/16:0); PGP(a-13:0/i-16:0); Phosphate; Pyrophosphate; Water